Path2Models BMID000000140580: alpha-Linolenic acid metabolism
Organism: Bacillus cereus (strain G9842)
9 reactions and 6 genes.
The model assigns no subsystems; reactions are grouped by the KEGG pathway of their KEGG reaction, so a group may be only a fragment of its pathway. Arrows are two-way because the pipeline did not curate directions.

1. R07899, EC 2.3.1.16
   CoA + OPC4-3-ketoacyl-CoA <-> acetyl-CoA(4-) + jasmonoyl-CoA  (intracellular)
   Genes: BCG9842_B0095

2. R07895, EC 2.3.1.16
   CoA + OPC6-3-ketoacyl-CoA <-> acetyl-CoA(4-) + OPC4-CoA  (intracellular)
   Genes: BCG9842_B0095

3. R07891, EC 2.3.1.16
   CoA + OPC8-3-ketoacyl-CoA <-> acetyl-CoA(4-) + OPC6-CoA  (intracellular)
   Genes: BCG9842_B0095

4. R07898, EC 1.1.1.211, 1.1.1.35
   H(+) + NADH(2-) + OPC4-3-ketoacyl-CoA <-> OPC4-3-hydroxyacyl-CoA + NAD(+)  (intracellular)
   Genes: MetaCyc_GI5L_5153_MONOMER or MetaCyc_GI5L_5467_MONOMER

5. R07897, EC 4.2.1.17, 4.2.1.74
   H2O + OPC4-trans-2-enoyl-CoA <-> OPC4-3-hydroxyacyl-CoA  (intracellular)
   Genes: MetaCyc_GI5L_892_MONOMER or MetaCyc_GI5L_2468_MONOMER or MetaCyc_GI5L_4649_MONOMER or MetaCyc_GI5L_5153_MONOMER

6. R07890, EC 1.1.1.211, 1.1.1.35
   H(+) + NADH(2-) + OPC8-3-ketoacyl-CoA <-> OPC8-3-hydroxyacyl-CoA + NAD(+)  (intracellular)
   Genes: MetaCyc_GI5L_5153_MONOMER or MetaCyc_GI5L_5467_MONOMER

7. R07889, EC 4.2.1.17, 4.2.1.74
   H2O + OPC8-trans-2-enoyl-CoA <-> OPC8-3-hydroxyacyl-CoA  (intracellular)
   Genes: MetaCyc_GI5L_892_MONOMER or MetaCyc_GI5L_2468_MONOMER or MetaCyc_GI5L_4649_MONOMER or MetaCyc_GI5L_5153_MONOMER

8. R07894, EC 1.1.1.211, 1.1.1.35
   H(+) + NADH(2-) + OPC6-3-ketoacyl-CoA <-> OPC6-3-hydroxyacyl-CoA + NAD(+)  (intracellular)
   Genes: MetaCyc_GI5L_5153_MONOMER or MetaCyc_GI5L_5467_MONOMER

9. R07893, EC 4.2.1.17, 4.2.1.74
   H2O + OPC6-trans-2-enoyl-CoA <-> OPC6-3-hydroxyacyl-CoA  (intracellular)
   Genes: MetaCyc_GI5L_892_MONOMER or MetaCyc_GI5L_2468_MONOMER or MetaCyc_GI5L_4649_MONOMER or MetaCyc_GI5L_5153_MONOMER

Genes: BCG9842_B0095, MetaCyc_GI5L_5153_MONOMER, MetaCyc_GI5L_5467_MONOMER, MetaCyc_GI5L_892_MONOMER, MetaCyc_GI5L_2468_MONOMER, MetaCyc_GI5L_4649_MONOMER